One subsystem of KBase model GCF_000224005.2, a genome-scale metabolic model of Marichromatium purpuratum 984: 6 reactions and 5 genes.
The model file names no subsystems; reactions are grouped by the subsystem or pathway that their identifiers have in BiGG, VMH, KEGG or MetaCyc, so a group may be only a fragment of its pathway.

1. ATP:4-amino-5-hydroxymethyl-2-methylpyrimidine 5-phosphotransferase, EC 2.7.1.49
   ATP + Toxopyrimidine ⇌ ADP + H+ + 4-Amino-5-phosphomethyl-2-methylpyrimidine  (cytosol)
   Genes: MARPU_RS01270

2. ATP:4-amino-2-methyl-5-phosphomethylpyrimidine phosphotransferase, EC 2.7.4.7
   ATP + H+ + 4-Amino-5-phosphomethyl-2-methylpyrimidine ⇌ ADP + 4-Amino-2-methyl-5-diphosphomethylpyrimidine  (cytosol)
   Genes: MARPU_RS01270

3. 2-methyl-4-amino-5-hydroxymethylpyrimidine-diphosphate:4-methyl-5-(2-phosphoethyl)-thiazole 2-methyl-4-aminopyridine-5-methenyltransferase, EC 2.5.1.3
   4-Methyl-5--2-phosphoethyl-thiazole + 4-Amino-2-methyl-5-diphosphomethylpyrimidine ⇌ PPi + Thiamine phosphate  (cytosol)
   Genes: MARPU_RS01265

4. ATP:thiamin-phosphate phosphotransferase, EC 2.7.4.16
   ATP + H+ + Thiamine phosphate ⇌ ADP + TPP  (cytosol)
   Genes: MARPU_RS04995

5. glycine oxidase, EC 1.4.3.19
   Glycine → 3 H+ + Iminoglycine  (cytosol)
   Genes: MARPU_RS02345

6. 1-Deoxy-D-xylulose-5-phosphate pyruvate-lyase (carboxylating), EC 2.2.1.7
   Pyruvate + H+ + Glyceraldehyde3-phosphate → CO2 + 1-deoxy-D-xylulose5-phosphate  (cytosol)
   Genes: MARPU_RS13315

Subsystem: Thiamine metabolism